# Cardiolipin Biosynthesis CL(i-16:0/17:0/25:0/25:0) (SMP0317996, PW323664)

Organism: Mus musculus
Category: Metabolite Pathway / Metabolic
Propagated by homology from PW239653

## Summary
Cardiolipin (CL) is an important component of the inner mitochondrial membrane where it constitutes about 20% of the total lipid composition. It is essential for the optimal function of numerous enzymes that are involved in mitochondrial energy metabolism (Wikipedia). Cardiolipin biosynthesis occurs mainly in the mitochondria, but there also exists an alternative synthesis route for CDP-diacylglycerol that takes place in the endoplasmic reticulum. This second route may supplement this pathway. All membrane-localized enzymes are coloured dark green in the image. First, dihydroxyacetone phosphate (or glycerone phosphate) from glycolysis is used by the cytosolic enzyme glycerol-3-phosphate dehydrogenase [NAD(+)] to synthesize sn-glycerol 3-phosphate. Second, the mitochondrial outer membrane enzyme glycerol-3-phosphate acyltransferase esterifies an acyl-group to the sn-1 position of sn-glycerol 3-phosphate to form 1-acyl-sn-glycerol 3-phosphate (lysophosphatidic acid or LPA). Third, the enzyme 1-acyl-sn-glycerol-3-phosphate acyltransferase converts LPA into phosphatidic acid (PA or 1,2-diacyl-sn-glycerol 3-phosphate) by esterifying an acyl-group to the sn-2 position of the glycerol backbone. PA is then transferred to the inner mitochondrial membrane to continue cardiolipin synthesis. Fourth, magnesium-dependent phosphatidate cytidylyltransferase catalyzes the conversion of PA into CDP-diacylglycerol. Fifth, CDP-diacylglycerol--glycerol-3-phosphate 3-phosphatidyltransferase synthesizes phosphatidylglycerophosphate (PGP). Sixth, phosphatidylglycerophosphatase and protein-tyrosine phosphatase dephosphorylates PGP to form phosphatidylglycerol (PG). Last, cardiolipin synthase catalyzes the synthesis of cardiolipin by transferring a phosphatidyl group from a second CDP-diacylglycerol to PG. It requires a divalent metal cation cofactor.

## Reactions among these elements
1. Dihydroxyacetone phosphate + NADH => Glycerol 3-phosphate + NAD; catalyst: Glycerol-3-phosphate dehydrogenase [NAD(+)], cytoplasmic (Gpd1)

## Proteins
Glycerol-3-phosphate dehydrogenase [NAD(+)], cytoplasmic (Gpd1, P13707); Glycerol-3-phosphate dehydrogenase [NAD(+)], cytoplasmic (Gpd1, Q5DTS5); 1-Acyl-sn-glycerol-3-phosphate acyltransferase epsilon (Agpat5, Q9D1E8); 1-acyl-sn-glycerol-3-phosphate acyltransferase epsilon (Agpat5, Q8CGN6); Phosphatidate cytidylyltransferase 2 (Cds2, Q99L43); Phosphatidate cytidylyltransferase 2 (Cds2, Q6NSU1); CDP-diacylglycerol--glycerol-3-phosphate 3-phosphatidyltransferase, mitochondrial (Pgs1, Q8BHF7); CDP-diacylglycerol--glycerol-3-phosphate 3-phosphatidyltransferase, mitochondrial (Pgs1, Q8R4R7); Phosphatidylglycerophosphatase and protein-tyrosine phosphatase 1 (Ptpmt1, Q66GT5); Phosphatidylglycerophosphatase and protein-tyrosine phosphatase 1 (Ptpmt1, Q9D622); Glycerol-3-phosphate acyltransferase; Cardiolipin synthase

## Genes in the diagram
Gpam, Crls1

## Metabolites
CDP-DG(25:0/25:0); Coenzyme A; Cytidine monophosphate; Cytidine triphosphate; Dihydroxyacetone phosphate; Glycerol 3-phosphate; Heptadecanoyl-CoA; Hydrogen Ion; Isohexadecanoyl-CoA; NAD; NADH; PG(16:0/16:0); Phosphate; Pyrophosphate; Water

## References
PMID 3027100, PMID 3755721, PMID 3015943, PMID 1721057, PMID 16682971, PMID 16141072